One subsystem of v4.1.2 (Halion1/dFBA-Y.lipo), a genome-scale metabolic model of Yarrowia lipolytica: 3 reactions and 2 genes.

1. enolase, EC 4.2.1.11
   2-phospho-D-glyceric acid <=> H2O + phosphoenolpyruvate  (cytoplasm)
   Genes: YALI0F16819g
   Evidence: PMID 7520111
   Note: Reaction included due to orthology and bidirectional BLAST with S. cerevisiae gene, added by getModelFromHomology

2. phosphofructokinase, EC 2.7.1.11
   ATP + D-fructose 6-phosphate => ADP + D-fructose 1,6-bisphosphate + H+  (cytoplasm)
   Genes: YALI0D16357g and YALI0D16357g
   Evidence: PMID 3007939
   Note: Reaction included due to bidirectional BLAST with S. cerevisiae gene, added by getModelFromHomology

3. phosphofructokinase (s7p), EC 2.7.1.11
   ATP + sedoheptulose 7-phosphate => ADP + H+ + sedoheptulose 1,7-bisphosphate  (cytoplasm)
   Genes: YALI0D16357g and YALI0D16357g
   Note: Reaction included due to bidirectional BLAST with S. cerevisiae gene, added by getModelFromHomology

Genes: YALI0F16819g, YALI0D16357g

Subsystem: RNA degradation